One subsystem of Lactobacillus rhamnosus strain Lr138 (Tjmoutinho/Lactobacillus), a genome-scale metabolic model of Lacticaseibacillus rhamnosus: 10 reactions and 9 genes.
The model file names no subsystems; reactions are grouped by the subsystem or pathway that their identifiers have in BiGG, VMH, KEGG or MetaCyc, so a group may be only a fragment of its pathway.

1. CoA:apo-[acyl-carrier-protein] pantetheinephosphotransferase, EC 2.7.8.-, 2.7.8.7
   CoA + apo-ACP <=> Adenosine 3-5-bisphosphate + ACP  (cytosol)
   Genes: 47715_.SBML_DOT__peg_._831

2. ATP:pantothenate 4'-phosphotransferase, EC 2.7.1.33
   ATP + PAN <=> ADP + H+ + 4-phosphopantothenate  (cytosol)
   Genes: 47715_.SBML_DOT__peg_._2215 or 47715_.SBML_DOT__peg_._2215

3. (R)-4'-Phosphopantothenate:L-cysteine ligase, EC 6.3.2.5
   CTP + L-Cysteine + 4-phosphopantothenate => PPi + CMP + 2 H+ + (R)-4'-Phosphopantothenoyl-L-cysteine  (cytosol)
   Genes: 47715_.SBML_DOT__peg_._1239 or 47715_.SBML_DOT__peg_._2650

4. ATP:pantothenate 4'-phosphotransferase, EC 2.7.1.33
   ATP + N-Pantothenoylcysteine <=> ADP + H+ + (R)-4'-Phosphopantothenoyl-L-cysteine  (cytosol)
   Genes: 47715_.SBML_DOT__peg_._2215

5. N-[(R)-4'-Phosphopantothenoyl]-L-cysteine carboxy-lyase, EC 4.1.1.36
   H+ + (R)-4'-Phosphopantothenoyl-L-cysteine => CO2 + Phosphopantetheine  (cytosol)
   Genes: (47715_.SBML_DOT__peg_._1239 or 47715_.SBML_DOT__peg_._2650) and (47715_.SBML_DOT__peg_._1239 or 47715_.SBML_DOT__peg_._2650)

6. ATP:pantetheine-4'-phosphate adenylyltransferase, EC 2.7.7.3
   ATP + Phosphopantetheine <=> PPi + Dephospho-CoA  (cytosol)
   Genes: 47715_.SBML_DOT__peg_._1219 or 47715_.SBML_DOT__peg_._2846

7. ATP:dephospho-CoA 3'-phosphotransferase, EC 2.7.1.24
   ATP + Dephospho-CoA => ADP + CoA + H+  (cytosol)
   Genes: 47715_.SBML_DOT__peg_._3203

8. ATP:pantothenate 4'-phosphotransferase, EC 2.7.1.33, 2.7.1.34
   ATP + Pantetheine <=> ADP + H+ + Phosphopantetheine  (cytosol)
   Genes: 47715_.SBML_DOT__peg_._2215

9. (R)-4'-Phosphopantothenate:L-cysteine ligase, EC 6.3.2.5, 6.3.2.51
   ATP + L-Cysteine + 4-phosphopantothenate => PPi + AMP + 2 H+ + (R)-4'-Phosphopantothenoyl-L-cysteine  (cytosol)
   Genes: 47715_.SBML_DOT__peg_._1239 or 47715_.SBML_DOT__peg_._2650

10. 5,10-Methylenetetrahydrofolate:3-methyl-2-oxobutanoate hydroxymethyltransferase, EC 2.1.2.11
   H2O + 3-Methyl-2-oxobutanoate + 5-10-Methylenetetrahydrofolate <=> Tetrahydrofolate + 2-Dehydropantoate  (cytosol)
   Genes: 47715_.SBML_DOT__peg_._2763 or 47715_.SBML_DOT__peg_._2795

Genes: 47715_.SBML_DOT__peg_._1239, 47715_.SBML_DOT__peg_._2650, 47715_.SBML_DOT__peg_._3203, 47715_.SBML_DOT__peg_._1219, 47715_.SBML_DOT__peg_._2846, 47715_.SBML_DOT__peg_._831, 47715_.SBML_DOT__peg_._2215, 47715_.SBML_DOT__peg_._2763, 47715_.SBML_DOT__peg_._2795

Subsystem: Pantothenate and CoA biosynthesis